Glycolysis/gluconeogenesis in Enterococcus faecalis E1Sol
Subsystem of AGORA2 Enterococcus faecalis E1Sol, a genome-scale metabolic model of Enterococcus faecalis E1Sol, version 2.01. It holds 35 reactions and 66 genes.

1. 6-phospho-beta-glucosidase, EC 3.2.1.86
   H2O + Salicin 6-phosphate → 2-(Hydroxymethyl)phenol + D-Glucose 6-phosphate  (cytosol)
   Genes: EFJG_RS19005 or WP_002373636.1 or EFJG_RS17590 or EFJG_RS14405 or WP_002372645.1 or WP_002358345.1 or EFJG_RS18160 or EFJG_RS07780 or WP_002373156.1 or EFJG_RS08715 or WP_002355183.1 or EFJG_RS08720 or WP_002374821.1 or WP_002374924.1 or EFJG_RS08815

2. alpha-D-Glucose 6-phosphate ketol-isomerase, EC 5.3.1.9
   D-Glucose 6-phosphate ⇌ beta-D-glucose 6-phosphate  (cytosol)
   Genes: EFJG_RS18130 or WP_002374921.1

3. beta-D-Glucose 6-phosphate ketol-isomerase, EC 5.3.1.9
   beta-D-glucose 6-phosphate ⇌ D-Fructose 6-phosphate  (cytosol)
   Genes: EFJG_RS18130 or WP_002374921.1

4. Phosphofructokinase, EC 2.7.1.11
   ATP + D-Fructose 6-phosphate → ADP + D-Fructose 1,6-bisphosphate + H+  (cytosol)
   Genes: 565647.5.649_22.peg

5. Fructose-Bisphosphate Aldolase, EC 4.1.2.13
   D-Fructose 1,6-bisphosphate ⇌ Dihydroxyacetone phosphate + Glyceraldehyde 3-phosphate  (cytosol)
   Genes: 565647.5.2201_5.peg

6. Triose-Phosphate Isomerase, EC 5.3.1.1
   Dihydroxyacetone phosphate ⇌ Glyceraldehyde 3-phosphate  (cytosol)
   Genes: 565647.5.1501_45.peg

7. Glyceraldehyde-3-Phosphate Dehydrogenase, EC 1.2.1.12, 1.2.1.59
   Glyceraldehyde 3-phosphate + NAD+ + phosphate ⇌ 3-Phospho-D-glyceroyl phosphate + H+ + NADH  (cytosol)

8. Diphosphoglyceromutase, EC 5.4.2.4
   3-Phospho-D-glyceroyl phosphate ⇌ 2,3-bisphosphonato-D-glycerate(5-) + H+  (cytosol)
   Genes: EFJG_RS15015

9. Phosphoglycerate Kinase, EC 2.7.2.3
   3-Phospho-D-glycerate + ATP ⇌ 3-Phospho-D-glyceroyl phosphate + ADP  (cytosol)
   Genes: 565647.5.1500_30.peg

10. Fructose-Bisphosphatase, EC 3.1.3.11
   D-Fructose 1,6-bisphosphate + H2O → D-Fructose 6-phosphate + phosphate  (cytosol)
   Genes: 565647.5.1883_9.peg

11. Glucose-6-Phosphate Isomerase, EC 5.3.1.9
   D-Glucose 6-phosphate ⇌ D-Fructose 6-phosphate  (cytosol)
   Genes: 565647.5.1897_27.peg

12. phosphoglucomutase, EC 5.4.2.2
   beta D-Glucose 1-phosphate ⇌ beta-D-glucose 6-phosphate  (cytosol)
   Genes: (WP_002373553.1 or EFJG_RS07110 or EFJG_RS11010 or WP_002372772.1) or (WP_002372772.1 or EFJG_RS11010 or EFJG_RS07110 or WP_002373553.1)

13. Phosphoglucomutase, EC 5.4.2.2, 5.4.2.5, 5.4.2.8
   D-Glucose 1-phosphate ⇌ D-Glucose 6-phosphate  (cytosol)
   Genes: (WP_002373321.1 or WP_002356727.1) or (EFJG_RS07110 or WP_002373553.1 or WP_002372772.1 or EFJG_RS11010)

14. Salicin 6 phosphate glucohydrolase, EC 3.2.1.86
   H2O + Salicin 6-phosphate → 2-(Hydroxymethyl)phenol + beta-D-glucose 6-phosphate  (cytosol)
   Genes: (EFJG_RS14405 or WP_002372645.1 or WP_002358345.1 or EFJG_RS18160 or EFJG_RS07780 or WP_002373636.1 or EFJG_RS19005 or EFJG_RS17590 or EFJG_RS08815 or EFJG_RS08715 or WP_002373156.1 or WP_002355183.1 or EFJG_RS08720 or WP_002374821.1 or WP_002374924.1) or (WP_002373636.1 or EFJG_RS17590 or EFJG_RS19005 or EFJG_RS14405 or WP_002358345.1 or WP_002372645.1 or EFJG_RS07780 or EFJG_RS18160 or WP_002373156.1 or EFJG_RS08715 or WP_002355183.1 or EFJG_RS08720 or WP_002374924.1 or WP_002374821.1 or EFJG_RS08815)

15. Arbutin 6-phosphate glucohydrolase, EC 3.2.1.86
   Arbutin 6-phosphate + H2O → D-Glucose 6-phosphate + Hydroquinone  (cytosol)
   Genes: WP_002373636.1 or EFJG_RS17590 or EFJG_RS19005 or EFJG_RS14405 or WP_002358345.1 or WP_002372645.1 or EFJG_RS18160 or EFJG_RS07780 or EFJG_RS08715 or WP_002373156.1 or WP_002355183.1 or EFJG_RS08720 or WP_002374821.1 or WP_002374924.1 or EFJG_RS08815

16. Arbutin 6-phosphate glucohydrolase, EC 3.2.1.86
   Arbutin 6-phosphate + H2O → beta-D-glucose 6-phosphate + Hydroquinone  (cytosol)
   Genes: (EFJG_RS08815 or WP_002374924.1 or WP_002374821.1 or WP_002355183.1 or EFJG_RS08720 or EFJG_RS08715 or WP_002373156.1 or EFJG_RS07780 or EFJG_RS18160 or WP_002372645.1 or WP_002358345.1 or EFJG_RS14405 or EFJG_RS19005 or WP_002373636.1 or EFJG_RS17590) or (WP_002374924.1 or WP_002374821.1 or EFJG_RS08720 or WP_002355183.1 or WP_002373156.1 or EFJG_RS08715 or EFJG_RS08815 or EFJG_RS17590 or WP_002373636.1 or EFJG_RS19005 or EFJG_RS07780 or EFJG_RS18160 or WP_002358345.1 or WP_002372645.1 or EFJG_RS14405)

17. alpha-D-Hexose 1-phosphate 1,6-phosphomutase
   alpha-D-Hexose 1-phosphate ⇌ alpha-D-Hexose 6-phosphate  (cytosol)
   Genes: EFJG_RS07110 or WP_002373553.1 or WP_002372772.1 or EFJG_RS11010

18. alcohol dehydrogenase (ethanol), EC 1.1.1.1, 1.1.1.71
   Ethanol + NAD+ ⇌ Acetaldehyde + H+ + NADH  (cytosol)
   Genes: (WP_002359028.1 or WP_002374789.1 or EFJG_RS17455 or EFJG_RS16585 or EFJG_RS10735) or (EFJG_RS10735 or EFJG_RS17455 or EFJG_RS16585 or WP_002374789.1 or WP_002359028.1)

19. Aldehyde Dehydrogenase (Acetaldehyde, NAD), EC 1.2.1.3, 1.2.1.5
   Acetaldehyde + H2O + NAD+ → Acetate + 2 H+ + NADH  (cytosol)
   Genes: WP_002357511.1 or WP_002373862.1

20. Acetyl Coenzyme A Synthetase, EC 6.2.1.1
   Acetate + ATP + CoA → Acetyl-CoA + AMP + Diphosphate  (cytosol)

21. pyruvate dehydrogenase (dihydrolipoamide) reversible, EC 2.3.1.12
   S-Acetyldihydrolipoamide + CoA ⇌ Acetyl-CoA + dihydrolipoamide  (cytosol)
   Genes: EFJG_RS18430

22. pyruvate dehydrogenase (dihydrolipoamide dehydrogenase), EC 1.8.1.4
   dihydrolipoamide + NAD+ → H+ + lipoamide + NADH  (cytosol)
   Genes: EFJG_RS17335 or EFJG_RS18425

23. 6-phospho-beta-glucosidase, EC 3.2.1.86
   6-Phospho-beta-D-glucosyl-(1,4)-D-glucose + H2O → D-Glucose 6-phosphate + D-glucose  (cytosol)
   Genes: (EFJG_RS08720 or WP_002355183.1 or WP_002374924.1 or WP_002374821.1 or WP_002373156.1 or EFJG_RS08715 or EFJG_RS08815 or WP_002373636.1 or EFJG_RS17590 or EFJG_RS19005 or WP_002358345.1 or WP_002372645.1 or EFJG_RS18160 or EFJG_RS07780 or EFJG_RS14405) or (EFJG_RS17590 or WP_002373636.1 or EFJG_RS19005 or EFJG_RS18160 or EFJG_RS07780 or WP_002372645.1 or WP_002358345.1 or EFJG_RS14405 or WP_002374924.1 or WP_002374821.1 or WP_002355183.1 or EFJG_RS08720 or WP_002373156.1 or EFJG_RS08715 or EFJG_RS08815)

24. aldose 1-epimerase (glucose), reversible, EC 5.1.3.3
   beta D-glucose ⇌ D-glucose  (cytosol)
   Genes: WP_002363997.1 or EFJG_RS19885 or EFJG_RS11005

25. Hexokinase (D-Glucose:ATP), EC 2.7.1.1, 2.7.1.2
   ATP + D-glucose → ADP + D-Glucose 6-phosphate + H+  (cytosol)
   Genes: EFJG_RS13280 or WP_002374023.1

26. Enolase, EC 4.2.1.11
   D-Glycerate 2-phosphate ⇌ H2O + Phosphoenolpyruvate  (cytosol)
   Genes: 565647.5.1502_3.peg

27. Pyruvate Kinase, EC 2.7.1.40
   ADP + H+ + Phosphoenolpyruvate → ATP + Pyruvate  (cytosol)
   Genes: 565647.5.650_36.peg

28. L-Lactate Dehydrogenase, EC 1.1.1.27
   L-lactate + NAD+ ⇌ H+ + NADH + Pyruvate  (cytosol)
   Genes: (WP_002358635.1 or EFJG_RS09420 or EFJG_RS12725 or WP_002356251.1) or (EFJG_RS12725 or EFJG_RS09420 or WP_002356251.1 or WP_002358635.1)

29. Pyruvate,phosphate dikinase., EC 2.7.9.1
   ATP + phosphate + Pyruvate → AMP + H+ + Phosphoenolpyruvate + Diphosphate  (cytosol)
   Genes: EFJG_RS11395 or WP_002373645.1

30. fructose-1-phosphate kinase, EC 2.7.1.56
   ATP + D-Fructose 1-phosphate → ADP + D-Fructose 1,6-bisphosphate + H+  (cytosol)
   Genes: ((WP_002373343.1 or EFJG_RS09920 or EFJG_RS09720 or WP_002363177.1) and (WP_002374648.1 or EFJG_RS16670 or EFJG_RS09720)) or (WP_025186577.1 or EFJG_RS19880)

31. ATPD-glucose 6-phosphotransferase, EC 2.7.1.1
   ATP + beta D-glucose → ADP + beta-D-glucose 6-phosphate + H+  (cytosol)
   Genes: WP_002374023.1 or EFJG_RS13280

32. 3-Phospho-D-erythronate hydro-lyase
   3-Phospho-D-erythronate ⇌ H2O + Phosphoenol-4-deoxy-3-tetrulosonate  (cytosol)
   Genes: EFJG_RS09225 or WP_002373222.1

33. Phosphofructokinase, EC 2.7.1.11
   ATP + D-Tagatose 6-phosphate → ADP + H+ + D-Tagatose 1,6-biphosphate  (cytosol)
   Genes: ((WP_002363177.1 or EFJG_RS09720 or EFJG_RS09920 or WP_002373343.1) and (EFJG_RS09720 or EFJG_RS16670 or WP_002374648.1)) or EFJG_RS11495 or EFJG_RS10025 or (EFJG_RS19880 or WP_025186577.1)

34. Phosphoglycerate Mutase, EC 5.4.2.1, 5.4.2.11, 5.4.2.12
   D-Glycerate 2-phosphate ⇌ 3-Phospho-D-glycerate  (cytosol)
   Genes: 565647.5.1168_33.peg

35. D-Glyceraldehyde:NAD+ Oxidoreductase Ec:1.2.1.3
   D-Glyceraldehyde + H2O + NAD+ ⇌ D-glycerate + 2 H+ + NADH  (cytosol)
   Genes: WP_002373862.1 or WP_002357511.1

Genes: EFJG_RS19005, WP_002373636.1, EFJG_RS17590, EFJG_RS14405, WP_002372645.1, WP_002358345.1, EFJG_RS18160, EFJG_RS07780, WP_002373156.1, EFJG_RS08715, WP_002355183.1, EFJG_RS08720, WP_002374821.1, WP_002374924.1, EFJG_RS08815, EFJG_RS07110, WP_002373553.1, WP_002372772.1, EFJG_RS11010, WP_002359028.1, WP_002374789.1, EFJG_RS17455, EFJG_RS16585, EFJG_RS10735, WP_002357511.1, WP_002373862.1, EFJG_RS15015, 565647.5.1502_3.peg, 565647.5.2201_5.peg, 565647.5.1883_9.peg, WP_002373343.1, EFJG_RS09920, EFJG_RS09720, WP_002363177.1, WP_002374648.1, EFJG_RS16670, WP_025186577.1, EFJG_RS19880, EFJG_RS18130, WP_002374921.1, WP_002363997.1, EFJG_RS19885, EFJG_RS11005, EFJG_RS13280, WP_002374023.1, WP_002358635.1, EFJG_RS09420, EFJG_RS12725, WP_002356251.1, EFJG_RS18430, EFJG_RS17335, EFJG_RS18425, EFJG_RS09225, WP_002373222.1, 565647.5.649_22.peg, EFJG_RS11495, EFJG_RS10025, 565647.5.1897_27.peg, 565647.5.1500_30.peg, 565647.5.1168_33.peg, WP_002373321.1, WP_002356727.1, EFJG_RS11395, WP_002373645.1, 565647.5.650_36.peg, 565647.5.1501_45.peg